Terpenoid backbone biosynthesis in an organism or community that the file does not name
Subsystem of SRR9222355.asm1 (Gibbons-Lab/2021_microbiome_course_data), a genome-scale metabolic model of an organism or community that the file does not name. It holds 5 reactions and 4 genes.
The model file names no subsystems; reactions are grouped by the subsystem or pathway that their identifiers have in BiGG, VMH, KEGG or MetaCyc, so a group may be only a fragment of its pathway.

1. Geranylgeranyltranstransferase (GGTT), EC 2.5.1.81
   Geranylgeranyl diphosphate + Isopentenyl diphosphate → All trans Pentaprenyl diphosphate + Diphosphate  (cytosol)
   Genes: k79_22_46 or k79_91_36 or k79_97_77
   Rhea 25694, 25695; KEGG R07475; MetaNetX MNXR100137

2. Trans pentaprenyltranstransferase (PPTT), EC 2.5.1.-
   Isopentenyl diphosphate + All trans Pentaprenyl diphosphate → All trans Hexaprenyl diphosphate + Diphosphate  (cytosol)
   Genes: k79_91_36 or k79_97_77
   Rhea 22632, 22633; KEGG R05613; MetaNetX MNXR103150

3. Hydroxymethylglutaryl-CoA lyase (HMGL), EC 4.1.3.4
   Hydroxymethylglutaryl CoA → Acetoacetate + Acetyl-CoA  (cytosol)
   MetaNetX MNXR100662

4. MECDPDH4E
   2-C-methyl-D-erythritol 2,4-cyclodiphosphate + Reduced ferredoxin + H+ ⇌ Oxidized ferredoxin + 1-hydroxy-2-methyl-2-(E)-butenyl 4-diphosphate + H2O  (cytosol)
   Genes: k79_78_90

5. 2C-methyl-D-erythritol 2,4 cyclodiphosphate dehydratase (MECDPDH_syn)
   2-C-methyl-D-erythritol 2,4-cyclodiphosphate + NADPH → 1-hydroxy-2-methyl-2-(E)-butenyl 4-diphosphate + H2O + NADP+  (cytosol)
   Genes: k79_78_90
   MetaNetX MNXR101451

Genes: k79_22_46, k79_91_36, k79_97_77, k79_78_90